Flavonoid, isoflavonoid, and polyphenol metabolism in Vibrio mimicus VM573
Subsystem of AGORA2 Vibrio mimicus VM573, a genome-scale metabolic model of Vibrio mimicus VM573, version 2.01. It holds 25 reactions and 21 genes.

- S-Adenosyl-L-methionine + zymosterol <-> S-Adenosyl-L-homocysteine + Fecosterol + H+ in the cytosol. S-Adenosyl-L-methionine:zymosterol C-methyltransferase, encoded by WP_000816220.1 or VMD_RS15820.
- S-Adenosyl-L-methionine + Cycloartenol <-> 24-Methylenecycloartanol + S-Adenosyl-L-homocysteine + H+ in the cytosol. S-Adenosyl-L-methionine: Cycloartenol Methyltransferase, encoded by WP_000816220.1 or VMD_RS15820.
- Protein N6,N6-dimethyl-L-lysine + S-Adenosyl-L-methionine <-> Protein N6,N6,N6-trimethyl-L-lysine + S-Adenosyl-L-homocysteine in the cytosol. S-Adenosyl-L-methionine:cytochrome-c-L-lysine N6-methyltransferase, encoded by VMD_RS16455.
- S-Adenosyl-L-methionine + Calmodulin L-lysine <-> S-Adenosyl-L-homocysteine + Calmodulin N6-methyl-L-lysine + H+ in the cytosol. S-Adenosyl-L-methionine:calmodulin-L-lysine N6-methyltransferase, encoded by VMD_RS16455.
- 16-Methoxy-2,3-dihydro-3-hydroxytabersonine + S-Adenosyl-L-methionine <-> S-Adenosyl-L-homocysteine + Deacetoxyvindoline + H+ in the cytosol. S-adenosyl-L-methionine:16-methoxy-2,3-dihydro-3-hydroxytabersonine N-methyltransferase, encoded by WP_000724411.1 or VMD_RS03105.
- S-Adenosyl-L-methionine + Apigenin <-> Acacetin + S-Adenosyl-L-homocysteine + H+ in the cytosol. S-Adenosyl-L-methionine:5,7,4-trihydroxyflavone 4-O-methyltransferase, encoded by WP_000935161.1.
- 1,2-Diacyl-3-O-(alpha-D-glucopyranosyl)-sn-glycerol + UDPglucose <-> 1,2-Diacyl-3-O-(alpha-D-glucopyranosyl(1->2)-O-alpha-D- glucopyranosyl)sn-glycerol + H+ + UDP in the cytosol. UDP-glucose:1,2-diacyl-3-O-(alpha-D-glucopyranosyl)-sn-glycerol (1->2) glucosyltransferase, encoded by WP_005509381.1.
- Caffeoyl-CoA + Pelargonidin 3,5-di-beta-D-glucoside <-> CoA + H+ + Pelargonidin 3-glucoside 5-caffeoylglucoside in the cytosol. hydroxycinnamoyl-CoA:anthocyanidin 3,5-diglucoside 5-O-glucoside-6-O-hydroxycinnamoyltransferase, encoded by VMD_RS03310.
- Caffeoyl-CoA + Delphinidin 3,5-diglucoside <-> CoA + Delphinidin 3-glucoside 5-caffoyl-glucoside + H+ in the cytosol. hydroxycinnamoyl-CoA:anthocyanidin 3,5-diglucoside 5-O-glucoside-6-O-hydroxycinnamoyltransferase, encoded by VMD_RS03310.
- 4-coumaroyl-CoA(4-) + Pelargonidin 3,5-di-beta-D-glucoside <-> Pelargonidin 3-O-beta-D-glucoside 5-O-(6-coumaroyl-beta-D-glucoside) + CoA in the cytosol. hydroxycinnamoyl-CoA:anthocyanidin 3,5-diglucoside 5-O-glucoside-6-O-hydroxycinnamoyltransferase, encoded by VMD_RS03310.
- 4-coumaroyl-CoA(4-) + Delphinidin 3,5-diglucoside <-> Delphinidin 3-O-beta-D-glucoside 5-O-(6-coumaroyl-beta-D-glucoside) + CoA in the cytosol. hydroxycinnamoyl-CoA:anthocyanidin 3,5-diglucoside 5-O-glucoside-6-O-hydroxycinnamoyltransferase, encoded by VMD_RS03310.
- Caffeoyl-CoA + Cyanin <-> Cyanidin 3-glucoside 5-caffeoylglucoside + CoA + H+ in the cytosol. hydroxycinnamoyl-CoA:anthocyanidin 3,5-diglucoside 5-O-glucoside-6-O-hydroxycinnamoyltransferase, encoded by VMD_RS03310.
- 4-coumaroyl-CoA(4-) + Cyanin <-> Cyanidin 3-O-beta-D-glucoside 5-O-(6-coumaroyl-beta-D-glucoside) + CoA in the cytosol. hydroxycinnamoyl-CoA:anthocyanidin 3,5-diglucoside 5-O-glucoside-6-O-hydroxycinnamoyltransferase, encoded by VMD_RS03310.
- Kievitone hydrate <-> H2O + Kievitone in the cytosol. Kievitone-hydrate hydro-lyase, encoded by VMD_RS03060.
- anthranilate + Malonyl-CoA <-> CoA + N-Malonylanthranilate in the cytosol. Malonyl-CoA:anthranilate N-malonyltransferase, encoded by VMD_RS13000 or dapD.
- NAD+ + (R)-Mandelate <-> Benzoylformate + H+ + NADH in the cytosol. (R)-mandelate:NAD+ 2-oxidoreductase, encoded by asd or VMD_RS11655 or DYA86_RS06820 or VMD_RS12005.
- Phaseollidin hydrate <-> H2O + Phaseollidin in the cytosol. Phaseollidin-hydrate hydro-lyase, encoded by WP_000197046.1.
- O2 + Quercetin <-> 2-Protocatechoylphloroglucinolcarboxylate + carbon monoxide in the cytosol. quercetin:oxygen 2,3-oxidoreductase (decyclizing), encoded by WP_000588625.1.
- H2O + NAD+ + (R)-(+)-Citronellal <-> Citronellate + 2 H+ + NADH in the cytosol. (R)-(+)-Citronellal:NAD+ Oxidoreductase, encoded by asd or VMD_RS11655 or DYA86_RS06820 or VMD_RS12005.
- H2O + NAD+ + (S)-3,7-Dimethyloct-6-enal <-> Citronellate + 2 H+ + NADH in the cytosol. (S)-(-)-Citronellal:NAD+ Oxidoreductase, encoded by asd or DYA86_RS06820 or VMD_RS11655 or VMD_RS12005.
- NADP+ + Thiomorpholine 3-carboxylate <-> 3,4-Dehydrothiomorpholine-3-carboxylate + H+ + NADPH in the cytosol. thiomorpholine-3-carboxylate:NADP+ 5,6-oxidoreductase, encoded by WP_000690959.1.
- NAD+ + Thiomorpholine 3-carboxylate <-> 3,4-Dehydrothiomorpholine-3-carboxylate + H+ + NADH in the cytosol. thiomorpholine-3-carboxylate:NAD+ 5,6-oxidoreductase, encoded by WP_000690959.1.
- Gibberellin 3 + UDPglucose <-> Gibberellin 2-O-beta-D-glucoside + H+ + UDP in the cytosol. UDPglucose:gibberellin 2-O-beta-D-glucosyltransferase, encoded by WP_000705028.1 or VMD_RS07135.
- Violaxanthin <-> Neoxanthin in the cytosol. violaxanthin-neoxanthin isomerase (epoxide-opening), encoded by WP_000162567.1.
- 9-cis-Neoxanthin <-> 9-cis-Violaxanthin in the cytosol. violaxanthin-neoxanthin isomerase (epoxide-opening), encoded by WP_000162567.1.